modelPP_hLF (edkerk/pcSecYeastSpecies): Reactions with no subsystem (part 55 of 115)
Organism: Komagataella phaffii GS115
18092 reactions and 849 genes.

11129. r_PAS_chr1-4_0015_subunit_degradation
   1349 H2O + 1349 ATP + PAS_chr1-4_0015_subunit -> 1349 H+ + 1349 Phosphate + 44 L-Glutamine + 82 L-Glutamate + 1349 ADP + 25 L-Methionine + 91 L-Serine + 60 L-Alanine + 57 L-Aspartate + 64 Glycine + 46 L-Asparagine + 54 L-Arginine + 9 L-Tryptophan + 42 L-Phenylalanine + 67 L-Lysine + 17 L-Tyrosine + 51 L-Threonine + 13 L-Cysteine + 104 L-Leucine + 19 L-Histidine + 83 L-Valine + 39 L-Proline + 72 L-Isoleucine  (cytoplasm)

11130. PAS_chr1-4_0017_Post_translation_PSTA_sec_RAC_complex
   PAS_chr1-4_0017_peptide -> PAS_chr1-4_0017_translocate_1  (cytoplasm)

11131. PAS_chr1-4_0017_Post_translation_PSTA_sec_Ssa1_Ydj1_Snl1_complex
   H2O + ATP + PAS_chr1-4_0017_translocate_1 -> H+ + Phosphate + ADP + PAS_chr1-4_0017_translocate_2  (cytoplasm)

11132. PAS_chr1-4_0017_Post_translation_PSTA_sec_SEC61SEC63C_complex
   PAS_chr1-4_0017_translocate_2 -> PAS_chr1-4_0017_translocate_3  (cytoplasm)

11133. PAS_chr1-4_0017_OG_EROG_Pmt2p_Pmt5p_Pmt1p_Pmt6p_Pmt4p_complex ER O-glycosylation
   2 Dolichyl phosphate D-mannose + PAS_chr1-4_0017 -> 2 Dolichyl phosphate + PAS_chr1-4_0017_OG_M1  (endoplasmic reticulum)

11134. PAS_chr1-4_0042 folding into c
   PAS_chr1-4_0042_peptide -> PAS_chr1-4_0042_folding  (cytoplasm)

11135. PAS_chr1-4_0042 Misfolding
   PAS_chr1-4_0042_folding -> PAS_chr1-4_0042_misfolding  (cytoplasm)

11136. PAS_chr1-4_0042 Misfolding
   PAS_chr1-4_0042_misfolding -> PAS_chr1-4_0042_subunit  (cytoplasm)

11137. r_PAS_chr1-4_0042_subunit_degradation
   387 H2O + 387 ATP + PAS_chr1-4_0042_subunit -> 387 H+ + 387 Phosphate + 15 L-Glutamine + 21 L-Glutamate + 387 ADP + 3 L-Methionine + 18 L-Serine + 11 L-Alanine + 20 L-Aspartate + 18 Glycine + 19 L-Asparagine + 9 L-Arginine + 9 L-Tryptophan + 14 L-Phenylalanine + 19 L-Lysine + 8 L-Tyrosine + 18 L-Threonine + 2 L-Cysteine + 21 L-Leucine + 7 L-Histidine + 28 L-Valine + 16 L-Proline + 23 L-Isoleucine  (cytoplasm)

11138. PAS_chr1-4_0047 folding into c
   PAS_chr1-4_0047_peptide -> PAS_chr1-4_0047_folding  (cytoplasm)

11139. PAS_chr1-4_0047 Misfolding
   PAS_chr1-4_0047_folding -> PAS_chr1-4_0047_misfolding  (cytoplasm)

11140. PAS_chr1-4_0047 Misfolding
   PAS_chr1-4_0047_misfolding -> PAS_chr1-4_0047_subunit  (cytoplasm)

11141. r_PAS_chr1-4_0047_subunit_degradation
   1223 H2O + 1223 ATP + PAS_chr1-4_0047_subunit -> 1223 H+ + 1223 Phosphate + 36 L-Glutamine + 55 L-Glutamate + 1223 ADP + 20 L-Methionine + 91 L-Serine + 69 L-Alanine + 53 L-Aspartate + 72 Glycine + 43 L-Asparagine + 59 L-Arginine + 10 L-Tryptophan + 40 L-Phenylalanine + 44 L-Lysine + 22 L-Tyrosine + 48 L-Threonine + 16 L-Cysteine + 74 L-Leucine + 18 L-Histidine + 61 L-Valine + 35 L-Proline + 76 L-Isoleucine  (cytoplasm)

11142. PAS_chr1-4_0049 folding into c
   PAS_chr1-4_0049_peptide -> PAS_chr1-4_0049_folding  (cytoplasm)

11143. PAS_chr1-4_0049 Misfolding
   PAS_chr1-4_0049_folding -> PAS_chr1-4_0049_misfolding  (cytoplasm)

11144. PAS_chr1-4_0049 Misfolding
   PAS_chr1-4_0049_misfolding -> PAS_chr1-4_0049_subunit  (cytoplasm)

11145. r_PAS_chr1-4_0049_subunit_degradation
   470 H2O + 470 ATP + PAS_chr1-4_0049_subunit -> 470 H+ + 470 Phosphate + 9 L-Glutamine + 19 L-Glutamate + 470 ADP + 2 L-Methionine + 40 L-Serine + 30 L-Alanine + 22 L-Aspartate + 27 Glycine + 22 L-Asparagine + 9 L-Arginine + 2 L-Tryptophan + 21 L-Phenylalanine + 24 L-Lysine + 8 L-Tyrosine + 15 L-Threonine + 36 L-Leucine + 4 L-Histidine + 28 L-Valine + 18 L-Proline + 27 L-Isoleucine  (cytoplasm)

11146. PAS_chr1-4_0050_Post_translation_PSTA_sec_RAC_complex
   PAS_chr1-4_0050_peptide -> PAS_chr1-4_0050_translocate_1  (cytoplasm)

11147. PAS_chr1-4_0050_Post_translation_PSTA_sec_Ssa1_Ydj1_Snl1_complex
   H2O + ATP + PAS_chr1-4_0050_translocate_1 -> H+ + Phosphate + ADP + PAS_chr1-4_0050_translocate_2  (cytoplasm)

11148. PAS_chr1-4_0050_Post_translation_PSTA_sec_SEC61SEC63C_complex
   PAS_chr1-4_0050_translocate_2 -> PAS_chr1-4_0050_translocate_3  (cytoplasm)

11149. PAS_chr1-4_0064_Post_translation_PSTB_sec_Sgt2_Get4_Get5_complex
   PAS_chr1-4_0064_peptide -> PAS_chr1-4_0064_translocate_1  (cytoplasm)

11150. PAS_chr1-4_0064_Post_translation_PSTB_sec_Get3_complex
   H2O + ATP + PAS_chr1-4_0064_translocate_1 -> H+ + Phosphate + ADP + PAS_chr1-4_0064_translocate_2  (cytoplasm)

11151. PAS_chr1-4_0074 folding into c
   PAS_chr1-4_0074_peptide -> PAS_chr1-4_0074_folding  (cytoplasm)

11152. PAS_chr1-4_0074 Misfolding
   PAS_chr1-4_0074_folding -> PAS_chr1-4_0074_misfolding  (cytoplasm)

11153. PAS_chr1-4_0074 Misfolding
   PAS_chr1-4_0074_misfolding -> PAS_chr1-4_0074_subunit  (cytoplasm)

11154. r_PAS_chr1-4_0074_subunit_degradation
   980 H2O + 980 ATP + PAS_chr1-4_0074_subunit -> 980 H+ + 980 Phosphate + 28 L-Glutamine + 50 L-Glutamate + 980 ADP + 10 L-Methionine + 66 L-Serine + 43 L-Alanine + 51 L-Aspartate + 39 Glycine + 52 L-Asparagine + 38 L-Arginine + 8 L-Tryptophan + 41 L-Phenylalanine + 45 L-Lysine + 25 L-Tyrosine + 54 L-Threonine + 12 L-Cysteine + 77 L-Leucine + 13 L-Histidine + 32 L-Valine + 29 L-Proline + 42 L-Isoleucine  (cytoplasm)

11155. PAS_chr1-4_0075 folding into c
   PAS_chr1-4_0075_peptide -> PAS_chr1-4_0075_folding  (cytoplasm)

11156. PAS_chr1-4_0075 Misfolding
   PAS_chr1-4_0075_folding -> PAS_chr1-4_0075_misfolding  (cytoplasm)

11157. PAS_chr1-4_0075 Misfolding
   PAS_chr1-4_0075_misfolding -> PAS_chr1-4_0075_subunit  (cytoplasm)

11158. r_PAS_chr1-4_0075_subunit_degradation
   538 H2O + 538 ATP + PAS_chr1-4_0075_subunit -> 538 H+ + 538 Phosphate + 12 L-Glutamine + 24 L-Glutamate + 538 ADP + 10 L-Methionine + 23 L-Serine + 22 L-Alanine + 26 L-Aspartate + 41 Glycine + 15 L-Asparagine + 15 L-Arginine + 9 L-Tryptophan + 23 L-Phenylalanine + 27 L-Lysine + 14 L-Tyrosine + 22 L-Threonine + 5 L-Cysteine + 38 L-Leucine + 10 L-Histidine + 29 L-Valine + 27 L-Proline + 23 L-Isoleucine  (cytoplasm)

11159. PAS_chr1-4_0080_Post_translation_PSTA_sec_RAC_complex
   PAS_chr1-4_0080_peptide -> PAS_chr1-4_0080_translocate_1  (cytoplasm)

11160. PAS_chr1-4_0080_Post_translation_PSTA_sec_Ssa1_Ydj1_Snl1_complex
   H2O + ATP + PAS_chr1-4_0080_translocate_1 -> H+ + Phosphate + ADP + PAS_chr1-4_0080_translocate_2  (cytoplasm)

11161. PAS_chr1-4_0080_Post_translation_PSTA_sec_SEC61SEC63C_complex
   PAS_chr1-4_0080_translocate_2 -> PAS_chr1-4_0080_translocate_3  (cytoplasm)

11162. PAS_chr1-4_0082 folding into c
   PAS_chr1-4_0082_peptide -> PAS_chr1-4_0082_folding  (cytoplasm)

11163. PAS_chr1-4_0082 Misfolding
   PAS_chr1-4_0082_folding -> PAS_chr1-4_0082_misfolding  (cytoplasm)

11164. PAS_chr1-4_0082 Misfolding
   PAS_chr1-4_0082_misfolding -> PAS_chr1-4_0082_subunit  (cytoplasm)

11165. r_PAS_chr1-4_0082_subunit_degradation
   647 H2O + 647 ATP + PAS_chr1-4_0082_subunit -> 647 H+ + 647 Phosphate + 26 L-Glutamine + 31 L-Glutamate + 647 ADP + 4 L-Methionine + 43 L-Serine + 26 L-Alanine + 44 L-Aspartate + 39 Glycine + 21 L-Asparagine + 26 L-Arginine + 16 L-Tryptophan + 24 L-Phenylalanine + 39 L-Lysine + 20 L-Tyrosine + 13 L-Threonine + 6 L-Cysteine + 32 L-Leucine + 12 L-Histidine + 36 L-Valine + 10 L-Proline + 31 L-Isoleucine  (cytoplasm)

11166. PAS_chr1-4_0083 folding into c
   PAS_chr1-4_0083_peptide -> PAS_chr1-4_0083_folding  (cytoplasm)

11167. PAS_chr1-4_0083 Misfolding
   PAS_chr1-4_0083_folding -> PAS_chr1-4_0083_misfolding  (cytoplasm)

11168. PAS_chr1-4_0083 Misfolding
   PAS_chr1-4_0083_misfolding -> PAS_chr1-4_0083_subunit  (cytoplasm)

11169. r_PAS_chr1-4_0083_subunit_degradation
   600 H2O + 600 ATP + PAS_chr1-4_0083_subunit -> 600 H+ + 600 Phosphate + 19 L-Glutamine + 30 L-Glutamate + 600 ADP + 14 L-Methionine + 35 L-Serine + 28 L-Alanine + 29 L-Aspartate + 32 Glycine + 23 L-Asparagine + 23 L-Arginine + 8 L-Tryptophan + 12 L-Phenylalanine + 28 L-Lysine + 19 L-Tyrosine + 19 L-Threonine + 6 L-Cysteine + 51 L-Leucine + 11 L-Histidine + 26 L-Valine + 20 L-Proline + 30 L-Isoleucine  (cytoplasm)

11170. PAS_chr1-4_0090_Post_translation_PSTA_sec_RAC_complex
   PAS_chr1-4_0090_peptide -> PAS_chr1-4_0090_translocate_1  (cytoplasm)

11171. PAS_chr1-4_0090_Post_translation_PSTA_sec_Ssa1_Ydj1_Snl1_complex
   H2O + ATP + PAS_chr1-4_0090_translocate_1 -> H+ + Phosphate + ADP + PAS_chr1-4_0090_translocate_2  (cytoplasm)

11172. PAS_chr1-4_0090_Post_translation_PSTA_sec_SEC61SEC63C_complex
   PAS_chr1-4_0090_translocate_2 -> PAS_chr1-4_0090_translocate_3  (cytoplasm)

11173. PAS_chr1-4_0090_OG_EROG_Pmt2p_Pmt5p_Pmt1p_Pmt6p_Pmt4p_complex ER O-glycosylation
   2 Dolichyl phosphate D-mannose + PAS_chr1-4_0090 -> 2 Dolichyl phosphate + PAS_chr1-4_0090_OG_M1  (endoplasmic reticulum)

11174. PAS_chr1-4_0093_Post_translation_PSTA_sec_RAC_complex
   PAS_chr1-4_0093_peptide -> PAS_chr1-4_0093_translocate_1  (cytoplasm)

11175. PAS_chr1-4_0093_Post_translation_PSTA_sec_Ssa1_Ydj1_Snl1_complex
   H2O + ATP + PAS_chr1-4_0093_translocate_1 -> H+ + Phosphate + ADP + PAS_chr1-4_0093_translocate_2  (cytoplasm)

11176. PAS_chr1-4_0093_Post_translation_PSTA_sec_SEC61SEC63C_complex
   PAS_chr1-4_0093_translocate_2 -> PAS_chr1-4_0093_translocate_3  (cytoplasm)

11177. PAS_chr1-4_0095 folding into c
   PAS_chr1-4_0095_peptide -> PAS_chr1-4_0095_folding  (cytoplasm)

11178. PAS_chr1-4_0095 Misfolding
   PAS_chr1-4_0095_folding -> PAS_chr1-4_0095_misfolding  (cytoplasm)

11179. PAS_chr1-4_0095 Misfolding
   PAS_chr1-4_0095_misfolding -> PAS_chr1-4_0095_subunit  (cytoplasm)

11180. r_PAS_chr1-4_0095_subunit_degradation
   721 H2O + 721 ATP + PAS_chr1-4_0095_subunit -> 721 H+ + 721 Phosphate + 20 L-Glutamine + 56 L-Glutamate + 721 ADP + 11 L-Methionine + 32 L-Serine + 39 L-Alanine + 31 L-Aspartate + 31 Glycine + 16 L-Asparagine + 34 L-Arginine + L-Tryptophan + 31 L-Phenylalanine + 47 L-Lysine + 16 L-Tyrosine + 35 L-Threonine + 2 L-Cysteine + 56 L-Leucine + 9 L-Histidine + 35 L-Valine + 24 L-Proline + 30 L-Isoleucine  (cytoplasm)

11181. PAS_chr1-4_0110 folding into c
   PAS_chr1-4_0110_peptide -> PAS_chr1-4_0110_folding  (cytoplasm)

11182. PAS_chr1-4_0110 Misfolding
   PAS_chr1-4_0110_folding -> PAS_chr1-4_0110_misfolding  (cytoplasm)

11183. PAS_chr1-4_0110 Misfolding
   PAS_chr1-4_0110_misfolding -> PAS_chr1-4_0110_subunit  (cytoplasm)

11184. r_PAS_chr1-4_0110_subunit_degradation
   120 H2O + 120 ATP + PAS_chr1-4_0110_subunit -> 120 H+ + 120 Phosphate + 4 L-Glutamine + 4 L-Glutamate + 120 ADP + 4 L-Methionine + 3 L-Serine + 4 L-Alanine + 7 L-Aspartate + 2 Glycine + 3 L-Asparagine + 5 L-Arginine + 2 L-Tryptophan + 3 L-Phenylalanine + 9 L-Lysine + 3 L-Tyrosine + 10 L-Threonine + L-Cysteine + 12 L-Leucine + 5 L-Histidine + 2 L-Valine + 4 L-Proline + 7 L-Isoleucine  (cytoplasm)

11185. PAS_chr1-4_0139 folding into c
   PAS_chr1-4_0139_peptide -> PAS_chr1-4_0139_folding  (cytoplasm)

11186. PAS_chr1-4_0139 Misfolding
   PAS_chr1-4_0139_folding -> PAS_chr1-4_0139_misfolding  (cytoplasm)

11187. PAS_chr1-4_0139 Misfolding
   PAS_chr1-4_0139_misfolding -> PAS_chr1-4_0139_subunit  (cytoplasm)

11188. r_PAS_chr1-4_0139_subunit_degradation
   522 H2O + 522 ATP + PAS_chr1-4_0139_subunit -> 522 H+ + 522 Phosphate + 10 L-Glutamine + 25 L-Glutamate + 522 ADP + 5 L-Methionine + 32 L-Serine + 24 L-Alanine + 30 L-Aspartate + 32 Glycine + 15 L-Asparagine + 18 L-Arginine + 5 L-Tryptophan + 20 L-Phenylalanine + 23 L-Lysine + 10 L-Tyrosine + 21 L-Threonine + 3 L-Cysteine + 38 L-Leucine + 11 L-Histidine + 28 L-Valine + 22 L-Proline + 31 L-Isoleucine  (cytoplasm)

11189. PAS_chr1-4_0141 folding into c
   PAS_chr1-4_0141_peptide -> PAS_chr1-4_0141_folding  (cytoplasm)

11190. PAS_chr1-4_0141 Misfolding
   PAS_chr1-4_0141_folding -> PAS_chr1-4_0141_misfolding  (cytoplasm)

11191. PAS_chr1-4_0141 Misfolding
   PAS_chr1-4_0141_misfolding -> PAS_chr1-4_0141_subunit  (cytoplasm)

11192. r_PAS_chr1-4_0141_subunit_degradation
   724 H2O + 724 ATP + PAS_chr1-4_0141_subunit -> 724 H+ + 724 Phosphate + 22 L-Glutamine + 21 L-Glutamate + 724 ADP + 12 L-Methionine + 45 L-Serine + 38 L-Alanine + 36 L-Aspartate + 36 Glycine + 23 L-Asparagine + 14 L-Arginine + 9 L-Tryptophan + 26 L-Phenylalanine + 39 L-Lysine + 17 L-Tyrosine + 38 L-Threonine + 10 L-Cysteine + 68 L-Leucine + 12 L-Histidine + 36 L-Valine + 23 L-Proline + 33 L-Isoleucine  (cytoplasm)

11193. PAS_chr1-4_0144 folding into c
   PAS_chr1-4_0144_peptide -> PAS_chr1-4_0144_folding  (cytoplasm)

11194. PAS_chr1-4_0144 Misfolding
   PAS_chr1-4_0144_folding -> PAS_chr1-4_0144_misfolding  (cytoplasm)

11195. PAS_chr1-4_0144 Misfolding
   PAS_chr1-4_0144_misfolding -> PAS_chr1-4_0144_subunit  (cytoplasm)

11196. r_PAS_chr1-4_0144_subunit_degradation
   412 H2O + 412 ATP + PAS_chr1-4_0144_subunit -> 412 H+ + 412 Phosphate + 12 L-Glutamine + 17 L-Glutamate + 412 ADP + 10 L-Methionine + 16 L-Serine + 17 L-Alanine + 22 L-Aspartate + 24 Glycine + 15 L-Asparagine + 10 L-Arginine + 2 L-Tryptophan + 16 L-Phenylalanine + 22 L-Lysine + 16 L-Tyrosine + 20 L-Threonine + 7 L-Cysteine + 28 L-Leucine + 5 L-Histidine + 30 L-Valine + 10 L-Proline + 19 L-Isoleucine  (cytoplasm)

11197. PAS_chr1-4_0149_Post_translation_PSTA_sec_RAC_complex
   PAS_chr1-4_0149_peptide -> PAS_chr1-4_0149_translocate_1  (cytoplasm)

11198. PAS_chr1-4_0149_Post_translation_PSTA_sec_Ssa1_Ydj1_Snl1_complex
   H2O + ATP + PAS_chr1-4_0149_translocate_1 -> H+ + Phosphate + ADP + PAS_chr1-4_0149_translocate_2  (cytoplasm)

11199. PAS_chr1-4_0149_Post_translation_PSTA_sec_SEC61SEC63C_complex
   PAS_chr1-4_0149_translocate_2 -> PAS_chr1-4_0149_translocate_3  (cytoplasm)

11200. PAS_chr1-4_0149_OG_EROG_Pmt2p_Pmt5p_Pmt1p_Pmt6p_Pmt4p_complex ER O-glycosylation
   4 Dolichyl phosphate D-mannose + PAS_chr1-4_0149 -> 4 Dolichyl phosphate + PAS_chr1-4_0149_OG_M1  (endoplasmic reticulum)

11201. PAS chr1-4 0149 OG M1 ERAD misfold sec Kar2p complex
   9 ATP + 9 H2O + PAS_chr1-4_0149_OG_M1 -> 9 ADP + 9 Phosphate + 9 H+ + PAS_chr1-4_0149_OG_M1_misf  (endoplasmic reticulum)

11202. PAS chr1-4 0149 OG M1 ERAD2B
   PAS_chr1-4_0149_OG_M1_misf -> PAS_chr1-4_0149_OG_M1_misf_G1  (endoplasmic reticulum)

11203. PAS_chr1-4_0149_OG_M1_ER no real function3
   PAS_chr1-4_0149_OG_M1_misf_G1 -> PAS_chr1-4_0149_OG_M1_misf_G2  (endoplasmic reticulum)

11204. PAS_chr1-4_0149_OG_M1_ER no real function4
   PAS_chr1-4_0149_OG_M1_misf_G2 -> PAS_chr1-4_0149_OG_M1_misf_G3  (endoplasmic reticulum)

11205. PAS chr1-4 0149 OG M1 GPImisfoldII
   PAS_chr1-4_0149_OG_M1_misf_G3 -> PAS_chr1-4_0149_OG_M1_misf_G4  (endoplasmic reticulum)

11206. PAS chr1-4 0149 OG M1 sec Ubc6p Ubc7p Hrd1p Hrd3p Der1p complex
   PAS_chr1-4_0149_OG_M1_misf_G4 -> PAS_chr1-4_0149_OG_M1_misf_G5  (endoplasmic reticulum)

11207. PAS chr1-4 0149 OG M1 ERADM2 sec Ubc6p Ubc7p Doa10p complex
   PAS_chr1-4_0149_OG_M1_misf_G4 -> PAS_chr1-4_0149_OG_M1_misf_G5  (endoplasmic reticulum)

11208. PAS chr1-4 0149 OG M1 cycle accumulation
   PAS_chr1-4_0149_OG_M1_misf -> PAS_chr1-4_0149_OG_M1_misf2  (endoplasmic reticulum)

11209. PAS chr1-4 0149 OG M1 cycle accumulation sec acc kar2p complex
   90 ATP + 90 H2O + PAS_chr1-4_0149_OG_M1_misf2 -> 90 ADP + 90 Phosphate + 90 H+ + PAS_chr1-4_0149_OG_M1_misfolding_acc  (endoplasmic reticulum)

11210. PAS_chr1-4_0149_OG_M1_COPII_TransM_ERGL1B_sec_Sec12p_Sar1p_Sec23p_Sec24p_Bet1p_Bos1p_complex Pre budding complex forming for soluble proteins
   H2O + GTP + PAS_chr1-4_0149_OG_M1 -> Phosphate + H+ + GDP + PAS_chr1-4_0149_OG_M1_COP_coated  (endoplasmic reticulum)

11211. PAS_chr1-4_0149_OG_M1_COPII_TransM_ERGL1B_sec_Sec12p_Sar1p_Shl23p_Lst1p_Bet1p_Bos1p_complex Pre budding complex forming for soluble proteins
   H2O + GTP + PAS_chr1-4_0149_OG_M1 -> Phosphate + H+ + GDP + PAS_chr1-4_0149_OG_M1_COP_coated  (endoplasmic reticulum)

11212. PAS_chr1-4_0150 folding into c
   PAS_chr1-4_0150_peptide -> PAS_chr1-4_0150_folding  (cytoplasm)

11213. PAS_chr1-4_0150 Misfolding
   PAS_chr1-4_0150_folding -> PAS_chr1-4_0150_misfolding  (cytoplasm)

11214. PAS_chr1-4_0150 Misfolding
   PAS_chr1-4_0150_misfolding -> PAS_chr1-4_0150_subunit  (cytoplasm)

11215. r_PAS_chr1-4_0150_subunit_degradation
   882 H2O + 882 ATP + PAS_chr1-4_0150_subunit -> 882 H+ + 882 Phosphate + 25 L-Glutamine + 39 L-Glutamate + 882 ADP + 9 L-Methionine + 47 L-Serine + 65 L-Alanine + 36 L-Aspartate + 62 Glycine + 29 L-Asparagine + 24 L-Arginine + 9 L-Tryptophan + 31 L-Phenylalanine + 38 L-Lysine + 24 L-Tyrosine + 38 L-Threonine + 2 L-Cysteine + 65 L-Leucine + 18 L-Histidine + 43 L-Valine + 39 L-Proline + 37 L-Isoleucine  (cytoplasm)

11216. PAS_chr1-4_0153 folding into c
   PAS_chr1-4_0153_peptide -> PAS_chr1-4_0153_folding  (cytoplasm)

11217. PAS_chr1-4_0153 Misfolding
   PAS_chr1-4_0153_folding -> PAS_chr1-4_0153_misfolding  (cytoplasm)

11218. PAS_chr1-4_0153 Misfolding
   PAS_chr1-4_0153_misfolding -> PAS_chr1-4_0153_subunit  (cytoplasm)

11219. r_PAS_chr1-4_0153_subunit_degradation
   1820 H2O + 1820 ATP + PAS_chr1-4_0153_subunit -> 1820 H+ + 1820 Phosphate + 54 L-Glutamine + 81 L-Glutamate + 1820 ADP + 17 L-Methionine + 99 L-Serine + 92 L-Alanine + 102 L-Aspartate + 91 Glycine + 61 L-Asparagine + 65 L-Arginine + 14 L-Tryptophan + 54 L-Phenylalanine + 90 L-Lysine + 51 L-Tyrosine + 86 L-Threonine + 7 L-Cysteine + 153 L-Leucine + 25 L-Histidine + 101 L-Valine + 74 L-Proline + 84 L-Isoleucine  (cytoplasm)

11220. PAS_chr1-4_0160 folding into c
   PAS_chr1-4_0160_peptide -> PAS_chr1-4_0160_folding  (cytoplasm)

11221. PAS_chr1-4_0160 Misfolding
   PAS_chr1-4_0160_folding -> PAS_chr1-4_0160_misfolding  (cytoplasm)

11222. PAS_chr1-4_0160 Misfolding
   PAS_chr1-4_0160_misfolding -> PAS_chr1-4_0160_subunit  (cytoplasm)

11223. r_PAS_chr1-4_0160_subunit_degradation
   1095 H2O + 1095 ATP + PAS_chr1-4_0160_subunit -> 1095 H+ + 1095 Phosphate + 36 L-Glutamine + 62 L-Glutamate + 1095 ADP + 15 L-Methionine + 60 L-Serine + 80 L-Alanine + 51 L-Aspartate + 51 Glycine + 25 L-Asparagine + 34 L-Arginine + 3 L-Tryptophan + 27 L-Phenylalanine + 54 L-Lysine + 26 L-Tyrosine + 52 L-Threonine + 14 L-Cysteine + 82 L-Leucine + 13 L-Histidine + 75 L-Valine + 40 L-Proline + 44 L-Isoleucine  (cytoplasm)

11224. PAS_chr1-4_0181 folding into c
   PAS_chr1-4_0181_peptide -> PAS_chr1-4_0181_folding  (cytoplasm)

11225. PAS_chr1-4_0181 Misfolding
   PAS_chr1-4_0181_folding -> PAS_chr1-4_0181_misfolding  (cytoplasm)

11226. PAS_chr1-4_0181 Misfolding
   PAS_chr1-4_0181_misfolding -> PAS_chr1-4_0181_subunit  (cytoplasm)

11227. r_PAS_chr1-4_0181_subunit_degradation
   538 H2O + 538 ATP + PAS_chr1-4_0181_subunit -> 538 H+ + 538 Phosphate + 17 L-Glutamine + 24 L-Glutamate + 538 ADP + 11 L-Methionine + 37 L-Serine + 18 L-Alanine + 26 L-Aspartate + 23 Glycine + 23 L-Asparagine + 20 L-Arginine + 3 L-Tryptophan + 9 L-Phenylalanine + 28 L-Lysine + 16 L-Tyrosine + 15 L-Threonine + 7 L-Cysteine + 34 L-Leucine + 18 L-Histidine + 29 L-Valine + 30 L-Proline + 27 L-Isoleucine  (cytoplasm)

11228. PAS_chr1-4_0187_Post_translation_PSTA_sec_RAC_complex
   PAS_chr1-4_0187_peptide -> PAS_chr1-4_0187_translocate_1  (cytoplasm)

11229. PAS_chr1-4_0187_Post_translation_PSTA_sec_Ssa1_Ydj1_Snl1_complex
   H2O + ATP + PAS_chr1-4_0187_translocate_1 -> H+ + Phosphate + ADP + PAS_chr1-4_0187_translocate_2  (cytoplasm)

11230. PAS_chr1-4_0187_Post_translation_PSTA_sec_SEC61SEC63C_complex
   PAS_chr1-4_0187_translocate_2 -> PAS_chr1-4_0187_translocate_3  (cytoplasm)

11231. PAS_chr1-4_0188 folding into c
   PAS_chr1-4_0188_peptide -> PAS_chr1-4_0188_folding  (cytoplasm)

11232. PAS_chr1-4_0188 Misfolding
   PAS_chr1-4_0188_folding -> PAS_chr1-4_0188_misfolding  (cytoplasm)

11233. PAS_chr1-4_0188 Misfolding
   PAS_chr1-4_0188_misfolding -> PAS_chr1-4_0188_subunit  (cytoplasm)

11234. r_PAS_chr1-4_0188_subunit_degradation
   513 H2O + 513 ATP + PAS_chr1-4_0188_subunit -> 513 H+ + 513 Phosphate + 24 L-Glutamine + 33 L-Glutamate + 513 ADP + 6 L-Methionine + 24 L-Serine + 25 L-Alanine + 14 L-Aspartate + 21 Glycine + 19 L-Asparagine + 12 L-Arginine + 5 L-Tryptophan + 21 L-Phenylalanine + 30 L-Lysine + 16 L-Tyrosine + 24 L-Threonine + 2 L-Cysteine + 37 L-Leucine + 6 L-Histidine + 32 L-Valine + 19 L-Proline + 26 L-Isoleucine  (cytoplasm)

11235. PAS_chr1-4_0194_Post_translation_PSTA_sec_RAC_complex
   PAS_chr1-4_0194_peptide -> PAS_chr1-4_0194_translocate_1  (cytoplasm)

11236. PAS_chr1-4_0194_Post_translation_PSTA_sec_Ssa1_Ydj1_Snl1_complex
   H2O + ATP + PAS_chr1-4_0194_translocate_1 -> H+ + Phosphate + ADP + PAS_chr1-4_0194_translocate_2  (cytoplasm)

11237. PAS_chr1-4_0194_Post_translation_PSTA_sec_SEC61SEC63C_complex
   PAS_chr1-4_0194_translocate_2 -> PAS_chr1-4_0194_translocate_3  (cytoplasm)

11238. PAS_chr1-4_0198 folding into c
   PAS_chr1-4_0198_peptide -> PAS_chr1-4_0198_folding  (cytoplasm)

11239. PAS_chr1-4_0198 Misfolding
   PAS_chr1-4_0198_folding -> PAS_chr1-4_0198_misfolding  (cytoplasm)

11240. PAS_chr1-4_0198 Misfolding
   PAS_chr1-4_0198_misfolding -> PAS_chr1-4_0198_subunit  (cytoplasm)

11241. r_PAS_chr1-4_0198_subunit_degradation
   406 H2O + 406 ATP + PAS_chr1-4_0198_subunit -> 406 H+ + 406 Phosphate + 11 L-Glutamine + 26 L-Glutamate + 406 ADP + 7 L-Methionine + 25 L-Serine + 18 L-Alanine + 14 L-Aspartate + 16 Glycine + 15 L-Asparagine + 16 L-Arginine + 2 L-Tryptophan + 12 L-Phenylalanine + 17 L-Lysine + 10 L-Tyrosine + 24 L-Threonine + 3 L-Cysteine + 33 L-Leucine + 4 L-Histidine + 32 L-Valine + 12 L-Proline + 17 L-Isoleucine  (cytoplasm)

11242. PAS_chr1-4_0218 folding into c
   PAS_chr1-4_0218_peptide -> PAS_chr1-4_0218_folding  (cytoplasm)

11243. PAS_chr1-4_0218 Misfolding
   PAS_chr1-4_0218_folding -> PAS_chr1-4_0218_misfolding  (cytoplasm)

11244. PAS_chr1-4_0218 Misfolding
   PAS_chr1-4_0218_misfolding -> PAS_chr1-4_0218_subunit  (cytoplasm)

11245. r_PAS_chr1-4_0218_subunit_degradation
   468 H2O + 468 ATP + PAS_chr1-4_0218_subunit -> 468 H+ + 468 Phosphate + 11 L-Glutamine + 21 L-Glutamate + 468 ADP + 10 L-Methionine + 25 L-Serine + 37 L-Alanine + 26 L-Aspartate + 27 Glycine + 14 L-Asparagine + 16 L-Arginine + 2 L-Tryptophan + 7 L-Phenylalanine + 26 L-Lysine + 9 L-Tyrosine + 20 L-Threonine + 4 L-Cysteine + 34 L-Leucine + 7 L-Histidine + 30 L-Valine + 14 L-Proline + 21 L-Isoleucine  (cytoplasm)

11246. PAS_chr1-4_0222 folding into c
   PAS_chr1-4_0222_peptide -> PAS_chr1-4_0222_folding  (cytoplasm)

11247. PAS_chr1-4_0222 Misfolding
   PAS_chr1-4_0222_folding -> PAS_chr1-4_0222_misfolding  (cytoplasm)

11248. PAS_chr1-4_0222 Misfolding
   PAS_chr1-4_0222_misfolding -> PAS_chr1-4_0222_subunit  (cytoplasm)

11249. r_PAS_chr1-4_0222_subunit_degradation
   356 H2O + 356 ATP + PAS_chr1-4_0222_subunit -> 356 H+ + 356 Phosphate + 17 L-Glutamine + 19 L-Glutamate + 356 ADP + 9 L-Methionine + 13 L-Serine + 18 L-Alanine + 18 L-Aspartate + 16 Glycine + 9 L-Asparagine + 15 L-Arginine + 4 L-Tryptophan + 10 L-Phenylalanine + 22 L-Lysine + 7 L-Tyrosine + 10 L-Threonine + 3 L-Cysteine + 30 L-Leucine + 6 L-Histidine + 20 L-Valine + 13 L-Proline + 16 L-Isoleucine  (cytoplasm)

11250. PAS_chr1-4_0233_Post_translation_PSTA_sec_RAC_complex
   PAS_chr1-4_0233_peptide -> PAS_chr1-4_0233_translocate_1  (cytoplasm)

11251. PAS_chr1-4_0233_Post_translation_PSTA_sec_Ssa1_Ydj1_Snl1_complex
   H2O + ATP + PAS_chr1-4_0233_translocate_1 -> H+ + Phosphate + ADP + PAS_chr1-4_0233_translocate_2  (cytoplasm)

11252. PAS_chr1-4_0233_Post_translation_PSTA_sec_SEC61SEC63C_complex
   PAS_chr1-4_0233_translocate_2 -> PAS_chr1-4_0233_translocate_3  (cytoplasm)

11253. PAS_chr1-4_0234 folding into c
   PAS_chr1-4_0234_peptide -> PAS_chr1-4_0234_folding  (cytoplasm)

11254. PAS_chr1-4_0234 Misfolding
   PAS_chr1-4_0234_folding -> PAS_chr1-4_0234_misfolding  (cytoplasm)

11255. PAS_chr1-4_0234 Misfolding
   PAS_chr1-4_0234_misfolding -> PAS_chr1-4_0234_subunit  (cytoplasm)

11256. r_PAS_chr1-4_0234_subunit_degradation
   386 H2O + 386 ATP + PAS_chr1-4_0234_subunit -> 386 H+ + 386 Phosphate + 11 L-Glutamine + 23 L-Glutamate + 386 ADP + 6 L-Methionine + 19 L-Serine + 19 L-Alanine + 19 L-Aspartate + 22 Glycine + 9 L-Asparagine + 12 L-Arginine + L-Tryptophan + 8 L-Phenylalanine + 23 L-Lysine + 6 L-Tyrosine + 14 L-Threonine + 7 L-Cysteine + 38 L-Leucine + 3 L-Histidine + 24 L-Valine + 15 L-Proline + 19 L-Isoleucine  (cytoplasm)

11257. PAS_chr1-4_0249 folding into c
   PAS_chr1-4_0249_peptide -> PAS_chr1-4_0249_folding  (cytoplasm)

11258. PAS_chr1-4_0249 Misfolding
   PAS_chr1-4_0249_folding -> PAS_chr1-4_0249_misfolding  (cytoplasm)

11259. PAS_chr1-4_0249 Misfolding
   PAS_chr1-4_0249_misfolding -> PAS_chr1-4_0249_subunit  (cytoplasm)

11260. r_PAS_chr1-4_0249_subunit_degradation
   2879 H2O + 2879 ATP + PAS_chr1-4_0249_subunit -> 2879 H+ + 2879 Phosphate + 72 L-Glutamine + 162 L-Glutamate + 2879 ADP + 43 L-Methionine + 167 L-Serine + 159 L-Alanine + 125 L-Aspartate + 136 Glycine + 96 L-Asparagine + 125 L-Arginine + 24 L-Tryptophan + 87 L-Phenylalanine + 131 L-Lysine + 72 L-Tyrosine + 112 L-Threonine + 16 L-Cysteine + 202 L-Leucine + 48 L-Histidine + 164 L-Valine + 110 L-Proline + 165 L-Isoleucine  (cytoplasm)

11261. PAS_chr1-4_0253 folding into c
   PAS_chr1-4_0253_peptide -> PAS_chr1-4_0253_folding  (cytoplasm)

11262. PAS_chr1-4_0253 Misfolding
   PAS_chr1-4_0253_folding -> PAS_chr1-4_0253_misfolding  (cytoplasm)

11263. PAS_chr1-4_0253 Misfolding
   PAS_chr1-4_0253_misfolding -> PAS_chr1-4_0253_subunit  (cytoplasm)

11264. r_PAS_chr1-4_0253_subunit_degradation
   711 H2O + 711 ATP + PAS_chr1-4_0253_subunit -> 711 H+ + 711 Phosphate + 19 L-Glutamine + 34 L-Glutamate + 711 ADP + 7 L-Methionine + 30 L-Serine + 42 L-Alanine + 39 L-Aspartate + 37 Glycine + 20 L-Asparagine + 36 L-Arginine + 4 L-Tryptophan + 20 L-Phenylalanine + 32 L-Lysine + 20 L-Tyrosine + 28 L-Threonine + L-Cysteine + 54 L-Leucine + 15 L-Histidine + 46 L-Valine + 31 L-Proline + 33 L-Isoleucine  (cytoplasm)

11265. PAS_chr1-4_0264 folding into c
   PAS_chr1-4_0264_peptide -> PAS_chr1-4_0264_folding  (cytoplasm)

11266. PAS_chr1-4_0264 Misfolding
   PAS_chr1-4_0264_folding -> PAS_chr1-4_0264_misfolding  (cytoplasm)

11267. PAS_chr1-4_0264 Misfolding
   PAS_chr1-4_0264_misfolding -> PAS_chr1-4_0264_subunit  (cytoplasm)

11268. r_PAS_chr1-4_0264_subunit_degradation
   734 H2O + 734 ATP + PAS_chr1-4_0264_subunit -> 734 H+ + 734 Phosphate + 14 L-Glutamine + 31 L-Glutamate + 734 ADP + 6 L-Methionine + 45 L-Serine + 41 L-Alanine + 36 L-Aspartate + 53 Glycine + 22 L-Asparagine + 19 L-Arginine + 4 L-Tryptophan + 35 L-Phenylalanine + 39 L-Lysine + 18 L-Tyrosine + 36 L-Threonine + 5 L-Cysteine + 49 L-Leucine + 9 L-Histidine + 37 L-Valine + 28 L-Proline + 39 L-Isoleucine  (cytoplasm)

11269. PAS_chr1-4_0274_Post_translation_PSTA_sec_RAC_complex
   PAS_chr1-4_0274_peptide -> PAS_chr1-4_0274_translocate_1  (cytoplasm)

11270. PAS_chr1-4_0274_Post_translation_PSTA_sec_Ssa1_Ydj1_Snl1_complex
   H2O + ATP + PAS_chr1-4_0274_translocate_1 -> H+ + Phosphate + ADP + PAS_chr1-4_0274_translocate_2  (cytoplasm)

11271. PAS_chr1-4_0274_Post_translation_PSTA_sec_SEC61SEC63C_complex
   PAS_chr1-4_0274_translocate_2 -> PAS_chr1-4_0274_translocate_3  (cytoplasm)

11272. PAS_chr1-4_0274_OG_EROG_Pmt2p_Pmt5p_Pmt1p_Pmt6p_Pmt4p_complex ER O-glycosylation
   Dolichyl phosphate D-mannose + PAS_chr1-4_0274 -> Dolichyl phosphate + PAS_chr1-4_0274_OG_M1  (endoplasmic reticulum)

11273. PAS_chr1-4_0292 folding into c
   PAS_chr1-4_0292_peptide -> PAS_chr1-4_0292_folding  (cytoplasm)

11274. PAS_chr1-4_0292 Misfolding
   PAS_chr1-4_0292_folding -> PAS_chr1-4_0292_misfolding  (cytoplasm)

11275. PAS_chr1-4_0292 Misfolding
   PAS_chr1-4_0292_misfolding -> PAS_chr1-4_0292_subunit  (cytoplasm)

11276. r_PAS_chr1-4_0292_subunit_degradation
   540 H2O + 540 ATP + PAS_chr1-4_0292_subunit -> 540 H+ + 540 Phosphate + 9 L-Glutamine + 25 L-Glutamate + 540 ADP + 6 L-Methionine + 24 L-Serine + 47 L-Alanine + 25 L-Aspartate + 40 Glycine + 21 L-Asparagine + 11 L-Arginine + L-Tryptophan + 21 L-Phenylalanine + 40 L-Lysine + 4 L-Tyrosine + 16 L-Threonine + 43 L-Leucine + 6 L-Histidine + 42 L-Valine + 16 L-Proline + 20 L-Isoleucine  (cytoplasm)

11277. PAS_chr1-4_0293 folding into c
   PAS_chr1-4_0293_peptide -> PAS_chr1-4_0293_folding  (cytoplasm)

11278. PAS_chr1-4_0293 Misfolding
   PAS_chr1-4_0293_folding -> PAS_chr1-4_0293_misfolding  (cytoplasm)

11279. PAS_chr1-4_0293 Misfolding
   PAS_chr1-4_0293_misfolding -> PAS_chr1-4_0293_subunit  (cytoplasm)

11280. r_PAS_chr1-4_0293_subunit_degradation
   461 H2O + 461 ATP + PAS_chr1-4_0293_subunit -> 461 H+ + 461 Phosphate + 15 L-Glutamine + 30 L-Glutamate + 461 ADP + 6 L-Methionine + 29 L-Serine + 13 L-Alanine + 35 L-Aspartate + 19 Glycine + 18 L-Asparagine + 14 L-Arginine + 4 L-Tryptophan + 15 L-Phenylalanine + 25 L-Lysine + 9 L-Tyrosine + 12 L-Threonine + 3 L-Cysteine + 46 L-Leucine + 11 L-Histidine + 21 L-Valine + 13 L-Proline + 18 L-Isoleucine  (cytoplasm)

11281. PAS_chr1-4_0295 folding into c
   PAS_chr1-4_0295_peptide -> PAS_chr1-4_0295_folding  (cytoplasm)

11282. PAS_chr1-4_0295 Misfolding
   PAS_chr1-4_0295_folding -> PAS_chr1-4_0295_misfolding  (cytoplasm)

11283. PAS_chr1-4_0295 Misfolding
   PAS_chr1-4_0295_misfolding -> PAS_chr1-4_0295_subunit  (cytoplasm)

11284. r_PAS_chr1-4_0295_subunit_degradation
   2442 H2O + 2442 ATP + PAS_chr1-4_0295_subunit -> 2442 H+ + 2442 Phosphate + 78 L-Glutamine + 154 L-Glutamate + 2442 ADP + 33 L-Methionine + 149 L-Serine + 168 L-Alanine + 97 L-Aspartate + 145 Glycine + 75 L-Asparagine + 72 L-Arginine + 21 L-Tryptophan + 65 L-Phenylalanine + 132 L-Lysine + 64 L-Tyrosine + 104 L-Threonine + 15 L-Cysteine + 157 L-Leucine + 27 L-Histidine + 131 L-Valine + 81 L-Proline + 112 L-Isoleucine  (cytoplasm)

11285. PAS_chr1-4_0303 folding into c
   PAS_chr1-4_0303_peptide -> PAS_chr1-4_0303_folding  (cytoplasm)

11286. PAS_chr1-4_0303 Misfolding
   PAS_chr1-4_0303_folding -> PAS_chr1-4_0303_misfolding  (cytoplasm)

11287. PAS_chr1-4_0303 Misfolding
   PAS_chr1-4_0303_misfolding -> PAS_chr1-4_0303_subunit  (cytoplasm)

11288. r_PAS_chr1-4_0303_subunit_degradation
   447 H2O + 447 ATP + PAS_chr1-4_0303_subunit -> 447 H+ + 447 Phosphate + 16 L-Glutamine + 30 L-Glutamate + 447 ADP + 10 L-Methionine + 26 L-Serine + 17 L-Alanine + 21 L-Aspartate + 26 Glycine + 10 L-Asparagine + 19 L-Arginine + L-Tryptophan + 9 L-Phenylalanine + 22 L-Lysine + 7 L-Tyrosine + 18 L-Threonine + 8 L-Cysteine + 45 L-Leucine + 7 L-Histidine + 22 L-Valine + 9 L-Proline + 22 L-Isoleucine  (cytoplasm)

11289. PAS_chr1-4_0314 folding into c
   PAS_chr1-4_0314_peptide -> PAS_chr1-4_0314_folding  (cytoplasm)

11290. PAS_chr1-4_0314 Misfolding
   PAS_chr1-4_0314_folding -> PAS_chr1-4_0314_misfolding  (cytoplasm)

11291. PAS_chr1-4_0314 Misfolding
   PAS_chr1-4_0314_misfolding -> PAS_chr1-4_0314_subunit  (cytoplasm)

11292. r_PAS_chr1-4_0314_subunit_degradation
   460 H2O + 460 ATP + PAS_chr1-4_0314_subunit -> 460 H+ + 460 Phosphate + 16 L-Glutamine + 28 L-Glutamate + 460 ADP + 9 L-Methionine + 14 L-Serine + 25 L-Alanine + 28 L-Aspartate + 19 Glycine + 13 L-Asparagine + 11 L-Arginine + 5 L-Tryptophan + 21 L-Phenylalanine + 35 L-Lysine + 20 L-Tyrosine + 12 L-Threonine + 5 L-Cysteine + 34 L-Leucine + 5 L-Histidine + 20 L-Valine + 10 L-Proline + 25 L-Isoleucine  (cytoplasm)

11293. PAS_chr1-4_0325_Post_translation_PSTA_sec_RAC_complex
   PAS_chr1-4_0325_peptide -> PAS_chr1-4_0325_translocate_1  (cytoplasm)

11294. PAS_chr1-4_0325_Post_translation_PSTA_sec_Ssa1_Ydj1_Snl1_complex
   H2O + ATP + PAS_chr1-4_0325_translocate_1 -> H+ + Phosphate + ADP + PAS_chr1-4_0325_translocate_2  (cytoplasm)

11295. PAS_chr1-4_0325_Post_translation_PSTA_sec_SEC61SEC63C_complex
   PAS_chr1-4_0325_translocate_2 -> PAS_chr1-4_0325_translocate_3  (cytoplasm)

11296. PAS_chr1-4_0329 folding into c
   PAS_chr1-4_0329_peptide -> PAS_chr1-4_0329_folding  (cytoplasm)

11297. PAS_chr1-4_0329 Misfolding
   PAS_chr1-4_0329_folding -> PAS_chr1-4_0329_misfolding  (cytoplasm)

11298. PAS_chr1-4_0329 Misfolding
   PAS_chr1-4_0329_misfolding -> PAS_chr1-4_0329_subunit  (cytoplasm)

11299. r_PAS_chr1-4_0329_subunit_degradation
   184 H2O + 184 ATP + PAS_chr1-4_0329_subunit -> 184 H+ + 184 Phosphate + 4 L-Glutamine + 5 L-Glutamate + 184 ADP + 2 L-Methionine + 6 L-Serine + 6 L-Alanine + 12 L-Aspartate + 8 Glycine + 6 L-Asparagine + 5 L-Arginine + 2 L-Tryptophan + 9 L-Phenylalanine + 11 L-Lysine + 6 L-Tyrosine + 12 L-Threonine + 2 L-Cysteine + 9 L-Leucine + 5 L-Histidine + 9 L-Valine + 11 L-Proline + 13 L-Isoleucine  (cytoplasm)

11300. PAS_chr1-4_0338 folding into c
   PAS_chr1-4_0338_peptide -> PAS_chr1-4_0338_folding  (cytoplasm)

11301. PAS_chr1-4_0338 Misfolding
   PAS_chr1-4_0338_folding -> PAS_chr1-4_0338_misfolding  (cytoplasm)

11302. PAS_chr1-4_0338 Misfolding
   PAS_chr1-4_0338_misfolding -> PAS_chr1-4_0338_subunit  (cytoplasm)

11303. r_PAS_chr1-4_0338_subunit_degradation
   713 H2O + 713 ATP + PAS_chr1-4_0338_subunit -> 713 H+ + 713 Phosphate + 30 L-Glutamine + 38 L-Glutamate + 713 ADP + 11 L-Methionine + 36 L-Serine + 57 L-Alanine + 39 L-Aspartate + 35 Glycine + 13 L-Asparagine + 20 L-Arginine + 11 L-Tryptophan + 20 L-Phenylalanine + 47 L-Lysine + 22 L-Tyrosine + 32 L-Threonine + 3 L-Cysteine + 43 L-Leucine + 14 L-Histidine + 26 L-Valine + 21 L-Proline + 32 L-Isoleucine  (cytoplasm)

11304. PAS_chr1-4_0367_Post_translation_PSTA_sec_RAC_complex
   PAS_chr1-4_0367_peptide -> PAS_chr1-4_0367_translocate_1  (cytoplasm)

11305. PAS_chr1-4_0367_Post_translation_PSTA_sec_Ssa1_Ydj1_Snl1_complex
   H2O + ATP + PAS_chr1-4_0367_translocate_1 -> H+ + Phosphate + ADP + PAS_chr1-4_0367_translocate_2  (cytoplasm)

11306. PAS_chr1-4_0367_Post_translation_PSTA_sec_SEC61SEC63C_complex
   PAS_chr1-4_0367_translocate_2 -> PAS_chr1-4_0367_translocate_3  (cytoplasm)

11307. PAS_chr1-4_0380 folding into c
   PAS_chr1-4_0380_peptide -> PAS_chr1-4_0380_folding  (cytoplasm)

11308. PAS_chr1-4_0380 Misfolding
   PAS_chr1-4_0380_folding -> PAS_chr1-4_0380_misfolding  (cytoplasm)

11309. PAS_chr1-4_0380 Misfolding
   PAS_chr1-4_0380_misfolding -> PAS_chr1-4_0380_subunit  (cytoplasm)

11310. r_PAS_chr1-4_0380_subunit_degradation
   1319 H2O + 1319 ATP + PAS_chr1-4_0380_subunit -> 1319 H+ + 1319 Phosphate + 60 L-Glutamine + 63 L-Glutamate + 1319 ADP + 25 L-Methionine + 107 L-Serine + 59 L-Alanine + 53 L-Aspartate + 42 Glycine + 69 L-Asparagine + 47 L-Arginine + 5 L-Tryptophan + 41 L-Phenylalanine + 64 L-Lysine + 32 L-Tyrosine + 47 L-Threonine + 11 L-Cysteine + 115 L-Leucine + 29 L-Histidine + 56 L-Valine + 34 L-Proline + 57 L-Isoleucine  (cytoplasm)

11311. PAS_chr1-4_0381_Post_translation_PSTA_sec_RAC_complex
   PAS_chr1-4_0381_peptide -> PAS_chr1-4_0381_translocate_1  (cytoplasm)

11312. PAS_chr1-4_0381_Post_translation_PSTA_sec_Ssa1_Ydj1_Snl1_complex
   H2O + ATP + PAS_chr1-4_0381_translocate_1 -> H+ + Phosphate + ADP + PAS_chr1-4_0381_translocate_2  (cytoplasm)

11313. PAS_chr1-4_0381_Post_translation_PSTA_sec_SEC61SEC63C_complex
   PAS_chr1-4_0381_translocate_2 -> PAS_chr1-4_0381_translocate_3  (cytoplasm)

11314. PAS_chr1-4_0381_OG_EROG_Pmt2p_Pmt5p_Pmt1p_Pmt6p_Pmt4p_complex ER O-glycosylation
   Dolichyl phosphate D-mannose + PAS_chr1-4_0381 -> Dolichyl phosphate + PAS_chr1-4_0381_OG_M1  (endoplasmic reticulum)

11315. PAS_chr1-4_0390 folding into c
   PAS_chr1-4_0390_peptide -> PAS_chr1-4_0390_folding  (cytoplasm)

11316. PAS_chr1-4_0390 Misfolding
   PAS_chr1-4_0390_folding -> PAS_chr1-4_0390_misfolding  (cytoplasm)

11317. PAS_chr1-4_0390 Misfolding
   PAS_chr1-4_0390_misfolding -> PAS_chr1-4_0390_subunit  (cytoplasm)

11318. r_PAS_chr1-4_0390_subunit_degradation
   743 H2O + 743 ATP + PAS_chr1-4_0390_subunit -> 743 H+ + 743 Phosphate + 19 L-Glutamine + 44 L-Glutamate + 743 ADP + 10 L-Methionine + 47 L-Serine + 22 L-Alanine + 32 L-Aspartate + 30 Glycine + 29 L-Asparagine + 27 L-Arginine + 9 L-Tryptophan + 18 L-Phenylalanine + 47 L-Lysine + 29 L-Tyrosine + 42 L-Threonine + 6 L-Cysteine + 56 L-Leucine + 16 L-Histidine + 36 L-Valine + 19 L-Proline + 35 L-Isoleucine  (cytoplasm)

11319. PAS_chr1-4_0392 folding into c
   PAS_chr1-4_0392_peptide -> PAS_chr1-4_0392_folding  (cytoplasm)

11320. PAS_chr1-4_0392 Misfolding
   PAS_chr1-4_0392_folding -> PAS_chr1-4_0392_misfolding  (cytoplasm)

11321. PAS_chr1-4_0392 Misfolding
   PAS_chr1-4_0392_misfolding -> PAS_chr1-4_0392_subunit  (cytoplasm)

11322. r_PAS_chr1-4_0392_subunit_degradation
   292 H2O + 292 ATP + PAS_chr1-4_0392_subunit -> 292 H+ + 292 Phosphate + 15 L-Glutamine + 15 L-Glutamate + 292 ADP + 4 L-Methionine + 19 L-Serine + 13 L-Alanine + 11 L-Aspartate + 17 Glycine + 3 L-Asparagine + 10 L-Arginine + 3 L-Tryptophan + 11 L-Phenylalanine + 10 L-Lysine + L-Tyrosine + 13 L-Threonine + 3 L-Cysteine + 27 L-Leucine + 4 L-Histidine + 16 L-Valine + 11 L-Proline + 20 L-Isoleucine  (cytoplasm)

11323. PAS_chr1-4_0393 folding into c
   PAS_chr1-4_0393_peptide -> PAS_chr1-4_0393_folding  (cytoplasm)

11324. PAS_chr1-4_0393 Misfolding
   PAS_chr1-4_0393_folding -> PAS_chr1-4_0393_misfolding  (cytoplasm)

11325. PAS_chr1-4_0393 Misfolding
   PAS_chr1-4_0393_misfolding -> PAS_chr1-4_0393_subunit  (cytoplasm)

11326. r_PAS_chr1-4_0393_subunit_degradation
   384 H2O + 384 ATP + PAS_chr1-4_0393_subunit -> 384 H+ + 384 Phosphate + 7 L-Glutamine + 25 L-Glutamate + 384 ADP + 11 L-Methionine + 15 L-Serine + 33 L-Alanine + 17 L-Aspartate + 25 Glycine + 7 L-Asparagine + 11 L-Arginine + L-Tryptophan + 12 L-Phenylalanine + 24 L-Lysine + 5 L-Tyrosine + 11 L-Threonine + 7 L-Cysteine + 24 L-Leucine + 5 L-Histidine + 27 L-Valine + 10 L-Proline + 20 L-Isoleucine  (cytoplasm)

11327. PAS_chr1-4_0394_Post_translation_PSTA_sec_RAC_complex
   PAS_chr1-4_0394_peptide -> PAS_chr1-4_0394_translocate_1  (cytoplasm)

11328. PAS_chr1-4_0394_Post_translation_PSTA_sec_Ssa1_Ydj1_Snl1_complex
   H2O + ATP + PAS_chr1-4_0394_translocate_1 -> H+ + Phosphate + ADP + PAS_chr1-4_0394_translocate_2  (cytoplasm)

11329. PAS_chr1-4_0394_Post_translation_PSTA_sec_SEC61SEC63C_complex
   PAS_chr1-4_0394_translocate_2 -> PAS_chr1-4_0394_translocate_3  (cytoplasm)

11330. PAS_chr1-4_0394_OG_EROG_Pmt2p_Pmt5p_Pmt1p_Pmt6p_Pmt4p_complex ER O-glycosylation
   2 Dolichyl phosphate D-mannose + PAS_chr1-4_0394 -> 2 Dolichyl phosphate + PAS_chr1-4_0394_OG_M1  (endoplasmic reticulum)